One subsystem of tutorialUniversalDb (SBRG/MetPath), a genome-scale metabolic model of Escherichia coli str. K-12 substr. MG1655: 41 reactions and 15 genes.

- 3-Oxooctadecanoyl-CoA + Coenzyme A <=> Acetyl-CoA + Palmitoyl-CoA (n-C16:0CoA) in the cytosol. Acetyl-CoA acyltransferase (hexadecanoyl-CoA), (r), encoded by fadI or fadA.
- 2 Acetyl-CoA <=> Acetoacetyl-CoA + Coenzyme A in the cytosol. Acetyl-CoA C-acetyltransferase (EC 2.3.1.9), encoded by atoB or fadI or fadA.
- Acetoacetyl-CoA + H+ + Nicotinamide adenine dinucleotide - reduced <=> (S)-3-Hydroxybutanoyl-CoA + Nicotinamide adenine dinucleotide in the cytosol. 3-hydroxyacyl-CoA dehydrogenase (acetoacetyl-CoA) (EC 1.1.1.35), encoded by fadB or fadJ.
- (S)-3-Hydroxybutanoyl-CoA <=> Crotonoyl-CoA + H2O in the cytosol. 3-hydroxyacyl-CoA dehydratase (3-hydroxybutanoyl-CoA) (EC 4.2.1.150, 4.2.1.17, 4.2.1.55), encoded by fadB or fadJ.
- Butanoyl-CoA + Flavin adenine dinucleotide oxidized <=> Crotonoyl-CoA + Flavin adenine dinucleotide reduced in the cytosol. Acyl-CoA dehydrogenase (butanoyl-CoA) (EC 1.3.3.6, 1.3.8.1, 1.3.8.7), encoded by fadE.
- Acetyl-CoA + Butanoyl-CoA <=> 3-Oxohexanoyl-CoA + Coenzyme A in the cytosol. Acetyl-CoA C-acyltransferase (butanoyl-CoA) (r) (EC 2.3.1.16, 2.3.1.9), encoded by fadI or fadA.
- 3-Oxohexanoyl-CoA + H+ + Nicotinamide adenine dinucleotide - reduced <=> (S)-3-Hydroxyhexanoyl-CoA + Nicotinamide adenine dinucleotide in the cytosol. 3-hydroxyacyl-CoA dehydrogenase (3-oxohexanoyl-CoA) (EC 1.1.1.211, 1.1.1.35), encoded by fadB or fadJ.
- (S)-3-Hydroxyhexanoyl-CoA <=> H2O + Trans-Hex-2-enoyl-CoA in the cytosol. 3-hydroxyacyl-CoA dehydratase (3-hydroxyhexanoyl-CoA) (EC 4.2.1.17, 4.2.1.74), encoded by fadB or fadJ.
- Flavin adenine dinucleotide oxidized + Hexanoyl-CoA (n-C6:0CoA) <=> Flavin adenine dinucleotide reduced + Trans-Hex-2-enoyl-CoA in the cytosol. Acyl-CoA dehydrogenase (hexanoyl-CoA) (EC 1.3.99.3), encoded by fadE.
- Acetyl-CoA + Hexanoyl-CoA (n-C6:0CoA) <=> 3-Oxooctanoyl-CoA + Coenzyme A in the cytosol. Acetyl-CoA C-acyltransferase (hexanoyl-CoA) (r) (EC 2.3.1.9), encoded by fadI or fadA.
- 3-Oxooctanoyl-CoA + H+ + Nicotinamide adenine dinucleotide - reduced <=> (S)-3-Hydroxyoctanoyl-CoA + Nicotinamide adenine dinucleotide in the cytosol. 3-hydroxyacyl-CoA dehydrogenase (3-oxooctanoyl-CoA) (EC 1.1.1.211, 1.1.1.35), encoded by fadB or fadJ.
- (S)-3-Hydroxyoctanoyl-CoA <=> H2O + Trans-Oct-2-enoyl-CoA in the cytosol. 3-hydroxyacyl-CoA dehydratase (3-hydroxyoctanoyl-CoA) (EC 4.2.1.17, 4.2.1.74), encoded by fadB or fadJ.
- Flavin adenine dinucleotide oxidized + Octanoyl-CoA (n-C8:0CoA) <=> Flavin adenine dinucleotide reduced + Trans-Oct-2-enoyl-CoA in the cytosol. Acyl-CoA dehydrogenase (octanoyl-CoA) (EC 1.3.3.6, 1.3.8.7, 1.3.8.8), encoded by fadE.
- Acetyl-CoA + Octanoyl-CoA (n-C8:0CoA) <=> 3-Oxodecanoyl-CoA + Coenzyme A in the cytosol. Acetyl-CoA C-acyltransferase (octanoyl-CoA) (r) (EC 2.3.1.16, 2.3.1.9), encoded by fadI or fadA.
- 3-Oxodecanoyl-CoA + H+ + Nicotinamide adenine dinucleotide - reduced <=> (S)-3-Hydroxydecanoyl-CoA + Nicotinamide adenine dinucleotide in the cytosol. 3-hydroxyacyl-CoA dehydrogenase (3-oxodecanoyl-CoA) (EC 1.1.1.211, 1.1.1.35), encoded by fadB or fadJ.
- (S)-3-Hydroxydecanoyl-CoA <=> Trans-Dec-2-enoyl-CoA + H2O in the cytosol. 3-hydroxyacyl-CoA dehydratase (3-hydroxydecanoyl-CoA) (EC 4.2.1.17, 4.2.1.74), encoded by fadB or fadJ.
- Decanoyl-CoA (n-C10:0CoA) + Flavin adenine dinucleotide oxidized <=> Trans-Dec-2-enoyl-CoA + Flavin adenine dinucleotide reduced in the cytosol. Acyl-CoA dehydrogenase (decanoyl-CoA) (EC 1.3.99.3), encoded by fadE.
- Acetyl-CoA + Decanoyl-CoA (n-C10:0CoA) <=> 3-Oxododecanoyl-CoA + Coenzyme A in the cytosol. Acetyl-CoA C-acyltransferase (decanoyl-CoA) (r) (EC 2.3.1.9), encoded by fadI or fadA.
- 3-Oxododecanoyl-CoA + H+ + Nicotinamide adenine dinucleotide - reduced <=> (S)-3-Hydroxydodecanoyl-CoA + Nicotinamide adenine dinucleotide in the cytosol. 3-hydroxyacyl-CoA dehydrogenase (3-oxododecanoyl-CoA) (EC 1.1.1.211, 1.1.1.35), encoded by fadB or fadJ.
- (S)-3-Hydroxydodecanoyl-CoA <=> Trans-Dodec-2-enoyl-CoA + H2O in the cytosol. 3-hydroxyacyl-CoA dehydratase (3-hydroxydodecanoyl-CoA) (EC 4.2.1.17, 4.2.1.74), encoded by fadB or fadJ.
- Dodecanoyl-CoA (n-C12:0CoA) + Flavin adenine dinucleotide oxidized <=> Trans-Dodec-2-enoyl-CoA + Flavin adenine dinucleotide reduced in the cytosol. Acyl-CoA dehydrogenase (dodecanoyl-CoA) (EC 1.3.3.6, 1.3.8.7, 1.3.8.8), encoded by fadE.
- Acetyl-CoA + Dodecanoyl-CoA (n-C12:0CoA) <=> 3-Oxotetradecanoyl-CoA + Coenzyme A in the cytosol. Acetyl-CoA C-acyltransferase (dodecanoyl-CoA) (r) (EC 2.3.1.16, 2.3.1.9), encoded by fadI or fadA.
- 3-Oxotetradecanoyl-CoA + H+ + Nicotinamide adenine dinucleotide - reduced <=> (S)-3-Hydroxytetradecanoyl-CoA + Nicotinamide adenine dinucleotide in the cytosol. 3-hydroxyacyl-CoA dehydrogenase (3-oxotetradecanoyl-CoA) (EC 1.1.1.211, 1.1.1.35), encoded by fadB or fadJ.
- (S)-3-Hydroxytetradecanoyl-CoA <=> H2O + Trans-Tetradec-2-enoyl-CoA in the cytosol. 3-hydroxyacyl-CoA dehydratase (3-hydroxytetradecanoyl-CoA) (EC 4.2.1.17, 4.2.1.74), encoded by fadB or fadJ.
- Flavin adenine dinucleotide oxidized + Tetradecanoyl-CoA (n-C14:0CoA) <=> Flavin adenine dinucleotide reduced + Trans-Tetradec-2-enoyl-CoA in the cytosol. Acyl-CoA dehydrogenase (tetradecanoyl-CoA) (EC 1.3.3.6, 1.3.8.7, 1.3.8.8), encoded by fadE.
- Tetradecenoyl-CoA (n-C14:1CoA) <=> Trans-Tetradec-2-enoyl-CoA in the cytosol. 3-cis-2-trans-enoyl-CoA isomerase (EC 5.3.3.8), encoded by fadB.
- Acetyl-CoA + Tetradecanoyl-CoA (n-C14:0CoA) <=> 3-Oxohexadecanoyl-CoA + Coenzyme A in the cytosol. Acetyl-CoA C-acyltransferase (tetradecanoyl-CoA) (r) (EC 2.3.1.155, 2.3.1.16, 2.3.1.9), encoded by fadI or fadA.
- 3-Oxohexadecanoyl-CoA + H+ + Nicotinamide adenine dinucleotide - reduced <=> (S)-3-Hydroxyhexadecanoyl-CoA + Nicotinamide adenine dinucleotide in the cytosol. 3-hydroxyacyl-CoA dehydrogenase (3-oxohexadecanoyl-CoA) (EC 1.1.1.211, 1.1.1.35), encoded by fadB or fadJ.
- (S)-3-Hydroxyhexadecanoyl-CoA <=> H2O + Trans-Hexadec-2-enoyl-CoA in the cytosol. 3-hydroxyacyl-CoA dehydratase (3-hydroxyhexadecanoyl-CoA) (EC 4.2.1.17, 4.2.1.74), encoded by fadB or fadJ.
- Flavin adenine dinucleotide oxidized + Palmitoyl-CoA (n-C16:0CoA) <=> Flavin adenine dinucleotide reduced + Trans-Hexadec-2-enoyl-CoA in the cytosol. Acyl-CoA dehydrogenase (hexadecanoyl-CoA) (EC 1.3.3.6, 1.3.8.7, 1.3.8.8), encoded by fadE.
- Hexadecenoyl-CoA (n-C16:1CoA) <=> Trans-Hexadec-2-enoyl-CoA in the cytosol. 3-cis-2-trans-enoyl-CoA isomerase (EC 5.3.3.8), encoded by fadB.
- Acetyl-CoA + ATP + Bicarbonate => ADP + H+ + Malonyl-CoA + Phosphate in the cytosol. Acetyl-CoA carboxylase (EC 6.4.1.2), encoded by accA and accD and accB and accC.
- Acyl carrier protein + Malonyl-CoA <=> Coenzyme A + Malonyl-[acyl-carrier protein] in the cytosol. Malonyl-CoA-ACP transacylase (EC 2.3.1.-, 2.3.1.0, 2.3.1.39), encoded by acpP and fabD.
- Acetyl-ACP + H+ + Malonyl-[acyl-carrier protein] => Acyl carrier protein + Acetoacetyl-ACP + CO2 in the cytosol. Beta-ketoacyl-ACP synthase (EC 2.3.1.-, 2.3.1.179, 2.3.1.180), encoded by fabB or fabF.
- Acyl carrier protein + Acetyl-CoA <=> Acetyl-ACP + Coenzyme A in the cytosol. Acetyl-CoA ACP transacylase (EC 2.3.1.-, 2.3.1.179, 2.3.1.180), encoded by acpP and fabH.
- Acetyl-CoA + H+ + Malonyl-[acyl-carrier protein] => Acetoacetyl-ACP + CO2 + Coenzyme A in the cytosol. Beta-ketoacyl-ACP synthase (2) (EC 2.3.1.180), encoded by fabH.
- H+ + Malonyl-[acyl-carrier protein] => Acetyl-ACP + CO2 in the cytosol. Malonyl-ACP decarboxylase (EC 2.3.1, 4.1.1.87), encoded by fabB.
- Flavin adenine dinucleotide oxidized + Stearoyl-CoA (n-C18:0CoA) <=> Flavin adenine dinucleotide reduced + Trans-Octadec-2-enoyl-CoA in the cytosol. Acyl-CoA dehydrogenase (octadecanoyl-CoA), encoded by fadE.
- Octadecenoyl-CoA (n-C18:1CoA) <=> Trans-Octadec-2-enoyl-CoA in the cytosol. 3-cis-2-trans-enoyl-CoA isomerase (EC 5.3.3.8), encoded by fadB.
- (S)-3-Hydroxyoctadecanoyl-CoA <=> H2O + Trans-Octadec-2-enoyl-CoA in the cytosol. 3-hydroxyacyl-CoA dehydratase (3-hydroxyoctadecanoyl-CoA) (EC 4.2.1.134, 4.2.1.17), encoded by fadB or fadJ.
- 3-Oxooctadecanoyl-CoA + H+ + Nicotinamide adenine dinucleotide - reduced <=> (S)-3-Hydroxyoctadecanoyl-CoA + Nicotinamide adenine dinucleotide in the cytosol. 3-hydroxyacyl-CoA dehydrogenase (3-oxooctadecanoyl-CoA), peroxisomal (EC 1.1.1.35), encoded by fadB or fadJ.

Subsystem: Membrane Lipid Metabolism